Lactobacillus rhamnosus strain Lrh17 (Tjmoutinho/Lactobacillus): Terpenoid backbone biosynthesis
Organism: Lacticaseibacillus rhamnosus
9 reactions and 11 genes.
The model file names no subsystems; reactions are grouped by the subsystem or pathway that their identifiers have in BiGG, VMH, KEGG or MetaCyc, so a group may be only a fragment of its pathway.

reaction | equation | compartment | EC | gene rule | PMID
rxn01607_c: ATP:(R)-mevalonate 5-phosphotransferase | ATP + Mevalonic acid <-> ADP + H+ + 5-phosphomevalonate | cytosol | 2.7.1.36 | 47715_._165_._peg_._2538 or 47715_._165_._peg_._2916 | -
rxn02322_c: ATP:(R)-5-phosphomevalonate phosphotransferase | ATP + H+ + 5-phosphomevalonate <-> ADP + 5-diphosphomevalonate | cytosol | 2.7.4.2 | 47715_._165_._peg_._526 | -
rxn00829_c: ATP:(R)-5-diphosphomevalonate carboxy-lyase (adding ATP; isopentenyl-diphosphate-forming) | ATP + 5-diphosphomevalonate -> ADP + Phosphate + CO2 + Isopentenyldiphosphate | cytosol | 4.1.1.33 | 47715_._165_._peg_._2539 | -
rxn01486_c: trans,trans-Farnesyl-diphosphate:isopentenyl-diphosphate farnesyltranstransferase | Isopentenyldiphosphate + Farnesyldiphosphate -> PPi + H+ + Geranylgeranyl diphosphate | cytosol | 2.5.1.29 | (47715_._165_._peg_._160 or 47715_._165_._peg_._2369) or 47715_._165_._peg_._159 | -
rxn00830_c: Isopentenyl-diphosphate delta3-delta2-isomerase | Isopentenyldiphosphate <-> DMAPP | cytosol | 5.3.3.2 | 47715_._165_._peg_._2540 | -
rxn01213_c: Dimethylallyl-diphosphate:isopentenyl-diphosphate | Isopentenyldiphosphate + DMAPP -> PPi + H+ + Geranyldiphosphate | cytosol | 2.5.1.1 | 47715_._165_._peg_._2083 | -
rxn01466_c: Geranyl-diphosphate:isopentenyl-diphosphate geranyltrans-transferase | Isopentenyldiphosphate + Geranyldiphosphate -> PPi + H+ + Farnesyldiphosphate | cytosol | 2.5.1.10 | 47715_._165_._peg_._2083 or 47715_._165_._peg_._2083 | -
rxn09345_c: Undecaprenyl diphosphate synthase | 8 Isopentenyldiphosphate + Farnesyldiphosphate <-> 8 PPi + 8 H+ + Bactoprenyl diphosphate | cytosol | 2.5.1.31 | 47715_._165_._peg_._1626 | -
rxn01500_c: (R)-Mevalonate:NAD+ oxidoreductase (CoA-acetylating) | 2 NAD + CoA + Mevalonic acid <-> 2 NADH + 2 H+ + HMG-CoA | cytosol | 1.1.1.88 | 47715_._165_._peg_._2666 | -